One subsystem of Path2Models BMID000000140527, a genome-scale metabolic model of Corynebacterium glutamicum (strain ATCC 13032 / DSM 20300 / JCM 1318 / LMG 3730 / NCIMB 10025): 11 reactions and 13 genes.
The model assigns no subsystems; reactions are grouped by the KEGG pathway of their KEGG reaction, so a group may be only a fragment of its pathway. Arrows are two-way because the pipeline did not curate directions.

- CoA + acetoacetyl-CoA(4-) <=> 2 acetyl-CoA(4-) in the intracellular. Acetyl-CoA:acetyl-CoA C-acetyltransferase (EC 2.3.1.16, 2.3.1.9), encoded by CGL_RS11860.
- 2 H(+) + 2 hydrogen peroxide + 2 superoxide + Cinnavalininate <=> 2 3-hydroxyanthranilate + 4 dioxygen in the intracellular. R02670 (EC 1.11.1.21, 1.11.1.6), encoded by CGL_RS01350.
- H(+) + (5-hydroxyindol-3-yl)acetate + hydrogen peroxide <=> (5-hydroxyindol-3-yl)acetaldehyde + H2O + dioxygen in the intracellular. 5-hydroxyindoleacetaldehyde:oxygen oxidoreductase (EC 1.2.3.1), encoded by CGL_RS02755 or CGL_RS13310 or exaC.
- 2 H(+) + NADH(2-) + (5-hydroxyindol-3-yl)acetate <=> (5-hydroxyindol-3-yl)acetaldehyde + H2O + NAD(+) in the intracellular. 5-Hydroxyindoleacetaldehyde:NAD+ oxidoreductase (EC 1.2.1.3), encoded by CGL_RS02755 or CGL_RS13310 or exaC or MetaCyc_GJDM_546_MONOMER or MetaCyc_GJDM_2657_MONOMER or MetaCyc_GJDM_2777_MONOMER.
- CoA + 2-oxoadipate(2-) + NAD(+) <=> NADH(2-) + CO(2) + glutaryl-CoA(5-) in the intracellular. 2-oxoadipate dehydrogenase complex (EC 1.2.1.52, 1.2.4.2, 1.8.1.4, 2.3.1.61), encoded by CGL_RS05635.
- CO(2) + crotonoyl-CoA(4-) + a reduced electron-transfer flavoprotein <=> Electron-transferring flavoprotein + glutaryl-CoA(5-) in the intracellular. Glutaryl-CoA:(acceptor) 2,3-oxidoreductase (decarboxylating) (EC 1.3.8.6, 1.3.99.7), encoded by CGL_RS01510.
- H2O + indole-3-acetaldehyde + NAD(+) <=> 2 H(+) + NADH(2-) + indole-3-acetate in the intracellular. Indole-3-acetaldehyde:NAD+ oxidoreductase (EC 1.2.1.3), encoded by CGL_RS02755 or CGL_RS13310 or exaC or MetaCyc_GJDM_546_MONOMER or MetaCyc_GJDM_2657_MONOMER or MetaCyc_GJDM_2777_MONOMER.
- H2O + indole-3-acetamide <=> NH4(+) + indole-3-acetate in the intracellular. Indole-3-acetamide amidohydrolase (EC 3.5.1.4), encoded by MetaCyc_GJDM_2466_MONOMER or MetaCyc_GJDM_2880_MONOMER.
- H2O + crotonoyl-CoA(4-) <=> (S)-3-hydroxybutanoyl-CoA(4-) in the intracellular. (S)-3-Hydroxybutanoyl-CoA hydro-lyase (EC 4.2.1.-, 4.2.1.116, 4.2.1.17, 4.2.1.55), no gene assigned.
- H(+) + indole-3-acetaldehyde + NADPH <=> tryptophol + NADP(+) in the intracellular. indole-3-ethanol:NADP+ oxidoreductase (EC 1.1.1.-, 1.1.1.191, 1.1.1.2), encoded by MetaCyc_GJDM_342_MONOMER.
- H2O + quinolinate(2-) <=> cis,cis-2-amino-3-(3-oxoprop-1-enyl)but-2-enedioate in the intracellular. R04293, no gene assigned.

Genes: CGL_RS11860, CGL_RS01510, CGL_RS01350, CGL_RS05635, CGL_RS02755, CGL_RS13310, exaC, MetaCyc_GJDM_546_MONOMER, MetaCyc_GJDM_2657_MONOMER, MetaCyc_GJDM_2777_MONOMER, MetaCyc_GJDM_342_MONOMER, MetaCyc_GJDM_2466_MONOMER, MetaCyc_GJDM_2880_MONOMER

Subsystem: Tryptophan metabolism